Lactobacillus sakei strain FAM18311 (Tjmoutinho/Lactobacillus): Methane metabolism
Organism: Latilactobacillus sakei
3 reactions and 4 genes.
The model file names no subsystems; reactions are grouped by the subsystem or pathway that their identifiers have in BiGG, VMH, KEGG or MetaCyc, so a group may be only a fragment of its pathway.

reaction | equation | compartment | EC | gene rule | PMID
rxn00545_c: ATP:D-fructose-6-phosphate 1-phosphotransferase | ATP + D-fructose-6-phosphate <-> ADP + H+ + D-fructose-1,6-bisphosphate | cytosol | 2.7.1.11 | 1599__SBML_DOT8SBML_DOT__peg_._1027 or 1599__SBML_DOT8SBML_DOT__peg_._1888 | -
rxn00549_c: D-Fructose-1,6-bisphosphate 1-phosphohydrolase | H2O + D-fructose-1,6-bisphosphate -> Phosphate + D-fructose-6-phosphate | cytosol | 3.1.3.11 | 1599__SBML_DOT8SBML_DOT__peg_._1862 | -
rxn00786_c: D-fructose-1,6-bisphosphate D-glyceraldehyde-3-phosphate-lyase (glycerone-phosphate-forming) | D-fructose-1,6-bisphosphate <-> Glycerone-phosphate + Glyceraldehyde3-phosphate | cytosol | 4.1.2.13 | 1599__SBML_DOT8SBML_DOT__peg_._1605 | -

Genes: 1599__SBML_DOT8SBML_DOT__peg_._1027, 1599__SBML_DOT8SBML_DOT__peg_._1888, 1599__SBML_DOT8SBML_DOT__peg_._1862, 1599__SBML_DOT8SBML_DOT__peg_._1605